Pathway: Starch and sucrose metabolism - Salmonella bongori N268-08
KEGG pathway sbz00500
Organism: Salmonella bongori N268-08 (Prokaryotes > Bacteria > Enterobacteria > Salmonella)
Genes are placed on KEGG's reference pathway by orthology. The organism may not use every step.
Class: Metabolism > Carbohydrate metabolism

Trehalose biosynthesis, D-glucose-1P => trehalose (module M00565, complete in this genome)
Step 1: D-Glucose 1-phosphate => ADP-glucose. ATP + D-Glucose 1-phosphate <=> Diphosphate + ADP-glucose (R00948, EC 2.7.7.27). Catalysed by glucose-1-phosphate adenylyltransferase: A464_3604.
Step 2: ADP-glucose => Amylose. ADP-glucose + Amylose <=> ADP + Amylose (R02421, EC 2.4.1.21). Catalysed by starch synthase: A464_3603.
Step 3: Amylose <=> Starch (R02110, EC 2.4.1.18). Catalysed by 1,4-alpha-glucan branching enzyme: A464_3606.
Step 4: Starch => Maltodextrin. Starch + n H2O <=> (n+1) Maltodextrin (R11261, EC 3.2.1.68). Catalysed by isoamylase: A464_1576.
Step 5: Maltodextrin <=> 1-alpha-D-[(1->4)-alpha-D-Glucosyl](n-1)-alpha-D-glucopyranoside (R01824, EC 5.4.99.15). Catalysed by (1->4)-alpha-D-glucan 1-alpha-D-glucosylmutase: A464_1577.
Step 6: 1-alpha-D-[(1->4)-alpha-D-Glucosyl](n-1)-alpha-D-glucopyranoside => alpha,alpha-Trehalose. 1-alpha-D-[(1->4)-alpha-D-Glucosyl](n-1)-alpha-D-glucopyranoside + H2O <=> alpha,alpha-Trehalose + Maltodextrin (R11256, EC 3.2.1.141). Catalysed by maltooligosyltrehalose trehalohydrolase: A464_1578.

Glycogen degradation, glycogen => glucose-6P (module M00855, complete in this genome)
Step 1: Starch => D-Glucose 1-phosphate. Starch + Orthophosphate <=> Amylose + D-Glucose 1-phosphate (R02111, EC 2.4.1.1). Catalysed by glycogen phosphorylase: A464_3594, A464_3602; 4-alpha-glucanotransferase: A464_3593; glycogen debranching enzyme: A464_3605.
Step 2: D-Glucose 1-phosphate <=> D-Glucose 6-phosphate (R08639, EC 5.4.2.2). Catalysed by phosphoglucomutase: A464_659.

Further reactions
D-Glucose 1-phosphate => UDP-glucose. UTP + D-Glucose 1-phosphate <=> Diphosphate + UDP-glucose (R00289, EC 2.7.7.9). Catalysed by UTP--glucose-1-phosphate uridylyltransferase: A464_1850, A464_2223.
D-Glucose => D-Glucose 6-phosphate. ATP + D-Glucose <=> ADP + D-Glucose 6-phosphate (R00299, EC 2.7.1.2). Catalysed by glucokinase: A464_2538.
alpha,alpha-Trehalose => D-Glucose. alpha,alpha-Trehalose + H2O <=> 2 D-Glucose (R00010, EC 3.2.1.28). Catalysed by alpha,alpha-trehalase: A464_1896, A464_3681.
beta-D-Glucose 1-phosphate <=> D-Glucose 6-phosphate (R11310, EC 5.4.2.6). Catalysed by beta-phosphoglucomutase: A464_1760.
D-Glucose 6-phosphate <=> D-Fructose 6-phosphate (R00771, EC 5.3.1.9). Catalysed by glucose-6-phosphate isomerase: A464_4208.
UDP-glucose + D-Glucose 6-phosphate => alpha,alpha'-Trehalose 6-phosphate. UDP-glucose + alpha-D-Glucose 6-phosphate <=> UDP + alpha,alpha'-Trehalose 6-phosphate (R02737, EC 2.4.1.15). Catalysed by trehalose 6-phosphate synthase: A464_2078.
alpha,alpha'-Trehalose 6-phosphate => D-Glucose + D-Glucose 6-phosphate. H2O + alpha,alpha'-Trehalose 6-phosphate <=> D-Glucose + D-Glucose 6-phosphate (R00837, EC 3.2.1.93). Catalysed by trehalose-6-phosphate hydrolase: A464_4442.
alpha,alpha'-Trehalose 6-phosphate => alpha,alpha-Trehalose. alpha,alpha'-Trehalose 6-phosphate + H2O <=> alpha,alpha-Trehalose + Orthophosphate (R02778, EC 3.1.3.12). Catalysed by trehalose 6-phosphate phosphatase: A464_2079.
alpha,alpha-Trehalose => alpha,alpha'-Trehalose 6-phosphate. alpha,alpha-Trehalose + Protein N(pi)-phospho-L-histidine <=> alpha,alpha'-Trehalose 6-phosphate + Protein histidine (R02780, EC 2.7.1.201). Catalysed by sugar PTS system EIIA component: A464_2562; trehalose PTS system EIIBC or EIIBCA component: A464_4443.
Cellobiose => D-Glucose. Cellobiose + H2O <=> 2 D-Glucose (R00306, EC 3.2.1.21). Catalysed by beta-glucosidase: A464_2289.
Cellobiose => 6-Phospho-beta-D-glucosyl-(1,4)-D-glucose. Protein N(pi)-phospho-L-histidine + Cellobiose <=> Protein histidine + 6-Phospho-beta-D-glucosyl-(1,4)-D-glucose (R11172, EC 2.7.1.205). Catalysed by cellobiose PTS system EIIA component: A464_1269; cellobiose PTS system EIIB component: A464_1267; cellobiose PTS system EIIC component: A464_1268.
6-Phospho-beta-D-glucosyl-(1,4)-D-glucose => D-Glucose 6-phosphate + D-Glucose. 6-Phospho-beta-D-glucosyl-(1,4)-D-glucose + H2O <=> D-Glucose + D-Glucose 6-phosphate (R00839, EC 3.2.1.86). Catalysed by 6-phospho-beta-glucosidase: A464_1271; 6-phospho-beta-glucosidase: A464_3062, A464_3847.
Cellodextrin => Cellobiose + D-Glucose. Cellodextrin + (n-2) H2O <=> (n-2) D-Glucose + Cellobiose (R02887, EC 3.2.1.21). Catalysed by beta-glucosidase: A464_2289.
Starch <=> Dextrin + Maltose (R02112, EC 3.2.1.1). Catalysed by alpha-amylase: A464_3745.
Maltose => D-Glucose. Maltose + H2O <=> 2 D-Glucose (R00028, EC 3.2.1.20). Catalysed by alpha-glucosidase: A464_362, A464_805.
Maltose => Maltose 6'-phosphate. Protein N(pi)-phospho-L-histidine + Maltose <=> Protein histidine + Maltose 6'-phosphate (R04111, EC 2.7.1.208). Catalysed by sugar PTS system EIIA component: A464_2562; maltose/glucose PTS system EIICB component: A464_1483, A464_3762.
Maltose => D-Glucose + Amylose. Amylose + n D-Glucose <=> n Maltose (R05196, EC 2.4.1.25). Catalysed by 4-alpha-glucanotransferase: A464_3593.
Maltodextrin => Maltose. Maltodextrin + H2O <=> Maltose (R11262, EC 3.2.1.1). Catalysed by alpha-amylase: A464_3745.
Sucrose => D-Glucose + D-Fructose. Sucrose + H2O <=> D-Fructose + D-Glucose (R00801, EC 3.2.1.20). Catalysed by alpha-glucosidase: A464_362, A464_805.
D-Fructose => D-Fructose 6-phosphate. ATP + D-Fructose <=> ADP + D-Fructose 6-phosphate (R00760, EC 2.7.1.4). Catalysed by fructokinase: A464_350.
Sucrose => Sucrose 6-phosphate. Sucrose + Protein N(pi)-phospho-L-histidine <=> Sucrose 6-phosphate + Protein histidine (R00811, EC 2.7.1.211). Catalysed by sucrose PTS system EIIBCA or EIIBC component: A464_2681.
UDP-glucose => Cellulose. UDP-glucose + Cellulose <=> UDP + Cellulose (R02889, EC 2.4.1.12). Catalysed by cellulose synthase (UDP-forming): A464_3698.
beta-D-Glucoside => D-Glucose. beta-D-Glucoside + H2O <=> D-Glucose + ROH (R03527, EC 3.2.1.21). Catalysed by beta-glucosidase: A464_2289.

Modules complete in this genome
Trehalose biosynthesis, D-glucose-1P => trehalose (M00565)
Glycogen degradation, glycogen => glucose-6P (M00855)
Glycogen biosynthesis, glucose-1P => glycogen/starch (M00854)
